The Consensus Genome-Scale Metabolic Model of Yeast (hongzhonglu/digital_cell_course): SLIME reaction (part 1 of 2)
Organism: Saccharomyces cerevisiae S288C
188 reactions.

1. inositol-P-ceramide B' (C24) [Golgi] SLIME rxn (r_1449)
   inositol-P-ceramide B' (C24) [Golgi] → 0.910264 inositol-P-ceramide backbone [Golgi] + 0.284483 C18:0 chain [cytoplasm] + 0.368644 C24:0 chain [cytoplasm]
   Note: pseudo-reaction part of the SLIMEr formalism (PR #112); units in mg/gDWh

2. lipid chain pseudoreaction (r_4065)
   0.00808584 C16:0 chain + 0.0237302 C16:1 chain + 0.00226632 C18:0 chain + 0.00870664 C18:1 chain → lipid chain  (cytoplasm)
   Note: pseudo-reaction part of the SLIMEr formalism (PR #112); units in mg/gDWh

3. inositol-P-ceramide B' (C26) [Golgi] SLIME rxn (r_1450)
   inositol-P-ceramide B' (C26) [Golgi] → 0.938317 inositol-P-ceramide backbone [Golgi] + 0.284483 C18:0 chain [cytoplasm] + 0.396698 C26:0 chain [cytoplasm]
   Note: pseudo-reaction part of the SLIMEr formalism (PR #112); units in mg/gDWh

4. inositol-P-ceramide C (C24) [Golgi] SLIME rxn (r_1451)
   inositol-P-ceramide C (C24) [Golgi] → 0.926263 inositol-P-ceramide backbone [Golgi] + 0.284483 C18:0 chain [cytoplasm] + 0.368644 C24:0 chain [cytoplasm]
   Note: pseudo-reaction part of the SLIMEr formalism (PR #112); units in mg/gDWh

5. inositol-P-ceramide C (C26) [Golgi] SLIME rxn (r_1452)
   inositol-P-ceramide C (C26) [Golgi] → 0.954317 inositol-P-ceramide backbone [Golgi] + 0.284483 C18:0 chain [cytoplasm] + 0.396698 C26:0 chain [cytoplasm]
   Note: pseudo-reaction part of the SLIMEr formalism (PR #112); units in mg/gDWh

6. inositol-P-ceramide A (C24) [Golgi] SLIME rxn (r_1453)
   inositol-P-ceramide A (C24) [Golgi] → 0.894264 inositol-P-ceramide backbone [Golgi] + 0.284483 C18:0 chain [cytoplasm] + 0.368644 C24:0 chain [cytoplasm]
   Note: pseudo-reaction part of the SLIMEr formalism (PR #112); units in mg/gDWh

7. inositol-P-ceramide A (C26) [Golgi] SLIME rxn (r_1454)
   inositol-P-ceramide A (C26) [Golgi] → 0.922318 inositol-P-ceramide backbone [Golgi] + 0.284483 C18:0 chain [cytoplasm] + 0.396698 C26:0 chain [cytoplasm]
   Note: pseudo-reaction part of the SLIMEr formalism (PR #112); units in mg/gDWh

8. inositol-P-ceramide B (C24) [Golgi] SLIME rxn (r_1455)
   inositol-P-ceramide B (C24) [Golgi] → 0.910264 inositol-P-ceramide backbone [Golgi] + 0.284483 C18:0 chain [cytoplasm] + 0.368644 C24:0 chain [cytoplasm]
   Note: pseudo-reaction part of the SLIMEr formalism (PR #112); units in mg/gDWh

9. inositol-P-ceramide B (C26) [Golgi] SLIME rxn (r_1456)
   inositol-P-ceramide B (C26) [Golgi] → 0.938317 inositol-P-ceramide backbone [Golgi] + 0.284483 C18:0 chain [cytoplasm] + 0.396698 C26:0 chain [cytoplasm]
   Note: pseudo-reaction part of the SLIMEr formalism (PR #112); units in mg/gDWh

10. inositol-P-ceramide D (C24) [Golgi] SLIME rxn (r_1457)
   inositol-P-ceramide D (C24) [Golgi] → 0.942262 inositol-P-ceramide backbone [Golgi] + 0.284483 C18:0 chain [cytoplasm] + 0.368644 C24:0 chain [cytoplasm]
   Note: pseudo-reaction part of the SLIMEr formalism (PR #112); units in mg/gDWh

11. inositol-P-ceramide D (C26) [Golgi] SLIME rxn (r_1458)
   inositol-P-ceramide D (C26) [Golgi] → 0.970316 inositol-P-ceramide backbone [Golgi] + 0.284483 C18:0 chain [cytoplasm] + 0.396698 C26:0 chain [cytoplasm]
   Note: pseudo-reaction part of the SLIMEr formalism (PR #112); units in mg/gDWh

12. inositol phosphomannosylinositol phosphoceramide A (C24) [Golgi] SLIME rxn (r_1479)
   inositol phosphomannosylinositol phosphoceramide A (C24) [Golgi] → 1.29853 inositol phosphomannosylinositol phosphoceramide backbone [Golgi] + 0.284483 C18:0 chain [cytoplasm] + 0.368644 C24:0 chain [cytoplasm]
   Note: pseudo-reaction part of the SLIMEr formalism (PR #112); units in mg/gDWh

13. inositol phosphomannosylinositol phosphoceramide A (C26) [Golgi] SLIME rxn (r_1480)
   inositol phosphomannosylinositol phosphoceramide A (C26) [Golgi] → 1.32658 inositol phosphomannosylinositol phosphoceramide backbone [Golgi] + 0.284483 C18:0 chain [cytoplasm] + 0.396698 C26:0 chain [cytoplasm]
   Note: pseudo-reaction part of the SLIMEr formalism (PR #112); units in mg/gDWh

14. inositol phosphomannosylinositol phosphoceramide B' (C24) [Golgi] SLIME rxn (r_1481)
   inositol phosphomannosylinositol phosphoceramide B' (C24) [Golgi] → 1.31453 inositol phosphomannosylinositol phosphoceramide backbone [Golgi] + 0.284483 C18:0 chain [cytoplasm] + 0.368644 C24:0 chain [cytoplasm]
   Note: pseudo-reaction part of the SLIMEr formalism (PR #112); units in mg/gDWh

15. inositol phosphomannosylinositol phosphoceramide B' (C26) [Golgi] SLIME rxn (r_1482)
   inositol phosphomannosylinositol phosphoceramide B' (C26) [Golgi] → 1.34258 inositol phosphomannosylinositol phosphoceramide backbone [Golgi] + 0.284483 C18:0 chain [cytoplasm] + 0.396698 C26:0 chain [cytoplasm]
   Note: pseudo-reaction part of the SLIMEr formalism (PR #112); units in mg/gDWh

16. inositol phosphomannosylinositol phosphoceramide B (C24) [Golgi] SLIME rxn (r_1483)
   inositol phosphomannosylinositol phosphoceramide B (C24) [Golgi] → 1.31453 inositol phosphomannosylinositol phosphoceramide backbone [Golgi] + 0.284483 C18:0 chain [cytoplasm] + 0.368644 C24:0 chain [cytoplasm]
   Note: pseudo-reaction part of the SLIMEr formalism (PR #112); units in mg/gDWh

17. inositol phosphomannosylinositol phosphoceramide B (C26) [Golgi] SLIME rxn (r_1484)
   inositol phosphomannosylinositol phosphoceramide B (C26) [Golgi] → 1.34258 inositol phosphomannosylinositol phosphoceramide backbone [Golgi] + 0.284483 C18:0 chain [cytoplasm] + 0.396698 C26:0 chain [cytoplasm]
   Note: pseudo-reaction part of the SLIMEr formalism (PR #112); units in mg/gDWh

18. inositol phosphomannosylinositol phosphoceramide C (C24) [Golgi] SLIME rxn (r_1485)
   inositol phosphomannosylinositol phosphoceramide C (C24) [Golgi] → 1.33053 inositol phosphomannosylinositol phosphoceramide backbone [Golgi] + 0.284483 C18:0 chain [cytoplasm] + 0.368644 C24:0 chain [cytoplasm]
   Note: pseudo-reaction part of the SLIMEr formalism (PR #112); units in mg/gDWh

19. inositol phosphomannosylinositol phosphoceramide C (C26) [Golgi] SLIME rxn (r_1486)
   inositol phosphomannosylinositol phosphoceramide C (C26) [Golgi] → 1.35858 inositol phosphomannosylinositol phosphoceramide backbone [Golgi] + 0.284483 C18:0 chain [cytoplasm] + 0.396698 C26:0 chain [cytoplasm]
   Note: pseudo-reaction part of the SLIMEr formalism (PR #112); units in mg/gDWh

20. inositol phosphomannosylinositol phosphoceramide D (C24) [Golgi] SLIME rxn (r_1487)
   inositol phosphomannosylinositol phosphoceramide D (C24) [Golgi] → 1.34653 inositol phosphomannosylinositol phosphoceramide backbone [Golgi] + 0.284483 C18:0 chain [cytoplasm] + 0.368644 C24:0 chain [cytoplasm]
   Note: pseudo-reaction part of the SLIMEr formalism (PR #112); units in mg/gDWh

21. inositol phosphomannosylinositol phosphoceramide D (C26) [Golgi] SLIME rxn (r_1488)
   inositol phosphomannosylinositol phosphoceramide D (C26) [Golgi] → 1.37458 inositol phosphomannosylinositol phosphoceramide backbone [Golgi] + 0.284483 C18:0 chain [cytoplasm] + 0.396698 C26:0 chain [cytoplasm]
   Note: pseudo-reaction part of the SLIMEr formalism (PR #112); units in mg/gDWh

22. mannosylinositol phosphorylceramide B' (C24) [Golgi] SLIME rxn (r_1509)
   mannosylinositol phosphorylceramide B' (C24) [Golgi] → 1.07241 mannosylinositol phosphorylceramide backbone [Golgi] + 0.284483 C18:0 chain [cytoplasm] + 0.368644 C24:0 chain [cytoplasm]
   Note: pseudo-reaction part of the SLIMEr formalism (PR #112); units in mg/gDWh

23. mannosylinositol phosphorylceramide B' (C26) [Golgi] SLIME rxn (r_1510)
   mannosylinositol phosphorylceramide B' (C26) [Golgi] → 1.10046 mannosylinositol phosphorylceramide backbone [Golgi] + 0.284483 C18:0 chain [cytoplasm] + 0.396698 C26:0 chain [cytoplasm]
   Note: pseudo-reaction part of the SLIMEr formalism (PR #112); units in mg/gDWh

24. mannosylinositol phosphorylceramide C (C24) [Golgi] SLIME rxn (r_1511)
   mannosylinositol phosphorylceramide C (C24) [Golgi] → 1.08841 mannosylinositol phosphorylceramide backbone [Golgi] + 0.284483 C18:0 chain [cytoplasm] + 0.368644 C24:0 chain [cytoplasm]
   Note: pseudo-reaction part of the SLIMEr formalism (PR #112); units in mg/gDWh

25. mannosylinositol phosphorylceramide C (C26) [Golgi] SLIME rxn (r_1512)
   mannosylinositol phosphorylceramide C (C26) [Golgi] → 1.11646 mannosylinositol phosphorylceramide backbone [Golgi] + 0.284483 C18:0 chain [cytoplasm] + 0.396698 C26:0 chain [cytoplasm]
   Note: pseudo-reaction part of the SLIMEr formalism (PR #112); units in mg/gDWh

26. mannosylinositol phosphorylceramide A (C24) [Golgi] SLIME rxn (r_1513)
   mannosylinositol phosphorylceramide A (C24) [Golgi] → 1.05641 mannosylinositol phosphorylceramide backbone [Golgi] + 0.284483 C18:0 chain [cytoplasm] + 0.368644 C24:0 chain [cytoplasm]
   Note: pseudo-reaction part of the SLIMEr formalism (PR #112); units in mg/gDWh

27. mannosylinositol phosphorylceramide A (C26) [Golgi] SLIME rxn (r_1514)
   mannosylinositol phosphorylceramide A (C26) [Golgi] → 1.08446 mannosylinositol phosphorylceramide backbone [Golgi] + 0.284483 C18:0 chain [cytoplasm] + 0.396698 C26:0 chain [cytoplasm]
   Note: pseudo-reaction part of the SLIMEr formalism (PR #112); units in mg/gDWh

28. mannosylinositol phosphorylceramide B (C24) [Golgi] SLIME rxn (r_1515)
   mannosylinositol phosphorylceramide B (C24) [Golgi] → 1.07241 mannosylinositol phosphorylceramide backbone [Golgi] + 0.284483 C18:0 chain [cytoplasm] + 0.368644 C24:0 chain [cytoplasm]
   Note: pseudo-reaction part of the SLIMEr formalism (PR #112); units in mg/gDWh

29. mannosylinositol phosphorylceramide B (C26) [Golgi] SLIME rxn (r_1516)
   mannosylinositol phosphorylceramide B (C26) [Golgi] → 1.10046 mannosylinositol phosphorylceramide backbone [Golgi] + 0.284483 C18:0 chain [cytoplasm] + 0.396698 C26:0 chain [cytoplasm]
   Note: pseudo-reaction part of the SLIMEr formalism (PR #112); units in mg/gDWh

30. mannosylinositol phosphorylceramide D (C24) [Golgi] SLIME rxn (r_1517)
   mannosylinositol phosphorylceramide D (C24) [Golgi] → 1.1044 mannosylinositol phosphorylceramide backbone [Golgi] + 0.284483 C18:0 chain [cytoplasm] + 0.368644 C24:0 chain [cytoplasm]
   Note: pseudo-reaction part of the SLIMEr formalism (PR #112); units in mg/gDWh

31. mannosylinositol phosphorylceramide D (C26) [Golgi] SLIME rxn (r_1518)
   mannosylinositol phosphorylceramide D (C26) [Golgi] → 1.13246 mannosylinositol phosphorylceramide backbone [Golgi] + 0.284483 C18:0 chain [cytoplasm] + 0.396698 C26:0 chain [cytoplasm]
   Note: pseudo-reaction part of the SLIMEr formalism (PR #112); units in mg/gDWh

32. 1-phosphatidyl-1D-myo-inositol (1-16:0, 2-16:1) [cytoplasm] SLIME rxn (r_3963)
   1-phosphatidyl-1D-myo-inositol (1-16:0, 2-16:1) → 0.809028 1-phosphatidyl-1D-myo-inositol backbone + 0.256429 C16:0 chain + 0.254413 C16:1 chain  (cytoplasm)
   Note: pseudo-reaction part of the SLIMEr formalism (PR #112); units in mg/gDWh

33. lipid backbone pseudoreaction (r_4063)
   0.0069103 1-phosphatidyl-1D-myo-inositol backbone + 0.0265829 ergosterol + 0.0068058 ergosterol ester backbone + 0.0014801 fatty acid backbone + 0.0059508 phosphatidyl-L-serine backbone + 0.025783 phosphatidylcholine backbone + 0.0069293 phosphatidylethanolamine backbone + 0.0068571 triglyceride backbone → lipid backbone  (cytoplasm)
   Note: pseudo-reaction part of the SLIMEr formalism (PR #112); units in mg/gDWh

34. 1-phosphatidyl-1D-myo-inositol (1-16:1, 2-16:1) [cytoplasm] SLIME rxn (r_3964)
   1-phosphatidyl-1D-myo-inositol (1-16:1, 2-16:1) → 0.807012 1-phosphatidyl-1D-myo-inositol backbone + 0.508826 C16:1 chain  (cytoplasm)
   Note: pseudo-reaction part of the SLIMEr formalism (PR #112); units in mg/gDWh

35. 1-phosphatidyl-1D-myo-inositol (1-18:0, 2-16:1) [cytoplasm] SLIME rxn (r_3965)
   1-phosphatidyl-1D-myo-inositol (1-18:0, 2-16:1) → 0.837082 1-phosphatidyl-1D-myo-inositol backbone + 0.254413 C16:1 chain + 0.284483 C18:0 chain  (cytoplasm)
   Note: pseudo-reaction part of the SLIMEr formalism (PR #112); units in mg/gDWh

36. 1-phosphatidyl-1D-myo-inositol (1-18:1, 2-16:1) [cytoplasm] SLIME rxn (r_3966)
   1-phosphatidyl-1D-myo-inositol (1-18:1, 2-16:1) → 0.835066 1-phosphatidyl-1D-myo-inositol backbone + 0.254413 C16:1 chain + 0.282467 C18:1 chain  (cytoplasm)
   Note: pseudo-reaction part of the SLIMEr formalism (PR #112); units in mg/gDWh

37. 1-phosphatidyl-1D-myo-inositol (1-16:0, 2-18:1) [cytoplasm] SLIME rxn (r_3967)
   1-phosphatidyl-1D-myo-inositol (1-16:0, 2-18:1) → 0.837082 1-phosphatidyl-1D-myo-inositol backbone + 0.256429 C16:0 chain + 0.282467 C18:1 chain  (cytoplasm)
   Note: pseudo-reaction part of the SLIMEr formalism (PR #112); units in mg/gDWh

38. 1-phosphatidyl-1D-myo-inositol (1-16:1, 2-18:1) [cytoplasm] SLIME rxn (r_3968)
   1-phosphatidyl-1D-myo-inositol (1-16:1, 2-18:1) → 0.835066 1-phosphatidyl-1D-myo-inositol backbone + 0.254413 C16:1 chain + 0.282467 C18:1 chain  (cytoplasm)
   Note: pseudo-reaction part of the SLIMEr formalism (PR #112); units in mg/gDWh

39. 1-phosphatidyl-1D-myo-inositol (1-18:0, 2-18:1) [cytoplasm] SLIME rxn (r_3969)
   1-phosphatidyl-1D-myo-inositol (1-18:0, 2-18:1) → 0.865136 1-phosphatidyl-1D-myo-inositol backbone + 0.284483 C18:0 chain + 0.282467 C18:1 chain  (cytoplasm)
   Note: pseudo-reaction part of the SLIMEr formalism (PR #112); units in mg/gDWh

40. 1-phosphatidyl-1D-myo-inositol (1-18:1, 2-18:1) [cytoplasm] SLIME rxn (r_3970)
   1-phosphatidyl-1D-myo-inositol (1-18:1, 2-18:1) → 0.86312 1-phosphatidyl-1D-myo-inositol backbone + 0.564934 C18:1 chain  (cytoplasm)
   Note: pseudo-reaction part of the SLIMEr formalism (PR #112); units in mg/gDWh

41. ergosteryl palmitoleate [endoplasmic reticulum membrane] SLIME rxn (r_3971)
   ergosteryl palmitoleate [endoplasmic reticulum membrane] → 0.633054 ergosterol ester backbone [endoplasmic reticulum membrane] + 0.254413 C16:1 chain [cytoplasm]
   Note: pseudo-reaction part of the SLIMEr formalism (PR #112); units in mg/gDWh

42. ergosteryl oleate [endoplasmic reticulum membrane] SLIME rxn (r_3972)
   ergosteryl oleate [endoplasmic reticulum membrane] → 0.661108 ergosterol ester backbone [endoplasmic reticulum membrane] + 0.282467 C18:1 chain [cytoplasm]
   Note: pseudo-reaction part of the SLIMEr formalism (PR #112); units in mg/gDWh

43. palmitate [cytoplasm] SLIME rxn (r_3975)
   palmitate → 0.255421 fatty acid backbone + 0.256429 C16:0 chain  (cytoplasm)
   Note: pseudo-reaction part of the SLIMEr formalism (PR #112); units in mg/gDWh

44. palmitoleate [cytoplasm] SLIME rxn (r_3976)
   palmitoleate → 0.253405 fatty acid backbone + 0.254413 C16:1 chain  (cytoplasm)
   Note: pseudo-reaction part of the SLIMEr formalism (PR #112); units in mg/gDWh

45. stearate [cytoplasm] SLIME rxn (r_3977)
   stearate → 0.283475 fatty acid backbone + 0.284483 C18:0 chain  (cytoplasm)
   Note: pseudo-reaction part of the SLIMEr formalism (PR #112); units in mg/gDWh

46. oleate [cytoplasm] SLIME rxn (r_3978)
   oleate → 0.281459 fatty acid backbone + 0.282467 C18:1 chain  (cytoplasm)
   Note: pseudo-reaction part of the SLIMEr formalism (PR #112); units in mg/gDWh

47. phosphatidyl-L-serine (1-16:0, 2-16:1) [endoplasmic reticulum membrane] SLIME rxn (r_3979)
   phosphatidyl-L-serine (1-16:0, 2-16:1) [endoplasmic reticulum membrane] → 0.733964 phosphatidyl-L-serine backbone [endoplasmic reticulum membrane] + 0.256429 C16:0 chain [cytoplasm] + 0.254413 C16:1 chain [cytoplasm]
   Note: pseudo-reaction part of the SLIMEr formalism (PR #112); units in mg/gDWh

48. phosphatidyl-L-serine (1-16:1, 2-16:1) [endoplasmic reticulum membrane] SLIME rxn (r_3980)
   phosphatidyl-L-serine (1-16:1, 2-16:1) [endoplasmic reticulum membrane] → 0.731948 phosphatidyl-L-serine backbone [endoplasmic reticulum membrane] + 0.508826 C16:1 chain [cytoplasm]
   Note: pseudo-reaction part of the SLIMEr formalism (PR #112); units in mg/gDWh

49. phosphatidyl-L-serine (1-18:0, 2-16:1) [endoplasmic reticulum membrane] SLIME rxn (r_3981)
   phosphatidyl-L-serine (1-18:0, 2-16:1) [endoplasmic reticulum membrane] → 0.762018 phosphatidyl-L-serine backbone [endoplasmic reticulum membrane] + 0.254413 C16:1 chain [cytoplasm] + 0.284483 C18:0 chain [cytoplasm]
   Note: pseudo-reaction part of the SLIMEr formalism (PR #112); units in mg/gDWh

50. phosphatidyl-L-serine (1-18:1, 2-16:1) [endoplasmic reticulum membrane] SLIME rxn (r_3982)
   phosphatidyl-L-serine (1-18:1, 2-16:1) [endoplasmic reticulum membrane] → 0.760002 phosphatidyl-L-serine backbone [endoplasmic reticulum membrane] + 0.254413 C16:1 chain [cytoplasm] + 0.282467 C18:1 chain [cytoplasm]
   Note: pseudo-reaction part of the SLIMEr formalism (PR #112); units in mg/gDWh

51. phosphatidyl-L-serine (1-16:0, 2-18:1) [endoplasmic reticulum membrane] SLIME rxn (r_3983)
   phosphatidyl-L-serine (1-16:0, 2-18:1) [endoplasmic reticulum membrane] → 0.762018 phosphatidyl-L-serine backbone [endoplasmic reticulum membrane] + 0.256429 C16:0 chain [cytoplasm] + 0.282467 C18:1 chain [cytoplasm]
   Note: pseudo-reaction part of the SLIMEr formalism (PR #112); units in mg/gDWh

52. phosphatidyl-L-serine (1-16:1, 2-18:1) [endoplasmic reticulum membrane] SLIME rxn (r_3984)
   phosphatidyl-L-serine (1-16:1, 2-18:1) [endoplasmic reticulum membrane] → 0.760002 phosphatidyl-L-serine backbone [endoplasmic reticulum membrane] + 0.254413 C16:1 chain [cytoplasm] + 0.282467 C18:1 chain [cytoplasm]
   Note: pseudo-reaction part of the SLIMEr formalism (PR #112); units in mg/gDWh

53. phosphatidyl-L-serine (1-18:0, 2-18:1) [endoplasmic reticulum membrane] SLIME rxn (r_3985)
   phosphatidyl-L-serine (1-18:0, 2-18:1) [endoplasmic reticulum membrane] → 0.790072 phosphatidyl-L-serine backbone [endoplasmic reticulum membrane] + 0.284483 C18:0 chain [cytoplasm] + 0.282467 C18:1 chain [cytoplasm]
   Note: pseudo-reaction part of the SLIMEr formalism (PR #112); units in mg/gDWh

54. phosphatidyl-L-serine (1-18:1, 2-18:1) [endoplasmic reticulum membrane] SLIME rxn (r_3986)
   phosphatidyl-L-serine (1-18:1, 2-18:1) [endoplasmic reticulum membrane] → 0.788056 phosphatidyl-L-serine backbone [endoplasmic reticulum membrane] + 0.564934 C18:1 chain [cytoplasm]
   Note: pseudo-reaction part of the SLIMEr formalism (PR #112); units in mg/gDWh

55. phosphatidylcholine (1-16:0, 2-16:1) [endoplasmic reticulum membrane] SLIME rxn (r_3988)
   phosphatidylcholine (1-16:0, 2-16:1) [endoplasmic reticulum membrane] → 0.732035 phosphatidylcholine backbone [endoplasmic reticulum membrane] + 0.256429 C16:0 chain [cytoplasm] + 0.254413 C16:1 chain [cytoplasm]
   Note: pseudo-reaction part of the SLIMEr formalism (PR #112); units in mg/gDWh

56. phosphatidylcholine (1-16:1, 2-16:1) [endoplasmic reticulum membrane] SLIME rxn (r_3989)
   phosphatidylcholine (1-16:1, 2-16:1) [endoplasmic reticulum membrane] → 0.730019 phosphatidylcholine backbone [endoplasmic reticulum membrane] + 0.508826 C16:1 chain [cytoplasm]
   Note: pseudo-reaction part of the SLIMEr formalism (PR #112); units in mg/gDWh

57. phosphatidylcholine (1-18:0, 2-16:1) [endoplasmic reticulum membrane] SLIME rxn (r_3990)
   phosphatidylcholine (1-18:0, 2-16:1) [endoplasmic reticulum membrane] → 0.744089 phosphatidylcholine backbone [endoplasmic reticulum membrane] + 0.254413 C16:1 chain [cytoplasm] + 0.284483 C18:0 chain [cytoplasm]
   Note: pseudo-reaction part of the SLIMEr formalism (PR #112); units in mg/gDWh

58. phosphatidylcholine (1-18:1, 2-16:1) [endoplasmic reticulum membrane] SLIME rxn (r_3991)
   phosphatidylcholine (1-18:1, 2-16:1) [endoplasmic reticulum membrane] → 0.742074 phosphatidylcholine backbone [endoplasmic reticulum membrane] + 0.254413 C16:1 chain [cytoplasm] + 0.282467 C18:1 chain [cytoplasm]
   Note: pseudo-reaction part of the SLIMEr formalism (PR #112); units in mg/gDWh

59. phosphatidylcholine (1-16:0, 2-18:1) [endoplasmic reticulum membrane] SLIME rxn (r_3992)
   phosphatidylcholine (1-16:0, 2-18:1) [endoplasmic reticulum membrane] → 0.760089 phosphatidylcholine backbone [endoplasmic reticulum membrane] + 0.256429 C16:0 chain [cytoplasm] + 0.282467 C18:1 chain [cytoplasm]
   Note: pseudo-reaction part of the SLIMEr formalism (PR #112); units in mg/gDWh

60. phosphatidylcholine (1-16:1, 2-18:1) [endoplasmic reticulum membrane] SLIME rxn (r_3993)
   phosphatidylcholine (1-16:1, 2-18:1) [endoplasmic reticulum membrane] → 0.758073 phosphatidylcholine backbone [endoplasmic reticulum membrane] + 0.254413 C16:1 chain [cytoplasm] + 0.282467 C18:1 chain [cytoplasm]
   Note: pseudo-reaction part of the SLIMEr formalism (PR #112); units in mg/gDWh

61. phosphatidylcholine (1-18:0, 2-18:1) [endoplasmic reticulum membrane] SLIME rxn (r_3994)
   phosphatidylcholine (1-18:0, 2-18:1) [endoplasmic reticulum membrane] → 0.772143 phosphatidylcholine backbone [endoplasmic reticulum membrane] + 0.284483 C18:0 chain [cytoplasm] + 0.282467 C18:1 chain [cytoplasm]
   Note: pseudo-reaction part of the SLIMEr formalism (PR #112); units in mg/gDWh

62. phosphatidylcholine (1-18:1, 2-18:1) [endoplasmic reticulum membrane] SLIME rxn (r_3995)
   phosphatidylcholine (1-18:1, 2-18:1) [endoplasmic reticulum membrane] → 0.770127 phosphatidylcholine backbone [endoplasmic reticulum membrane] + 0.564934 C18:1 chain [cytoplasm]
   Note: pseudo-reaction part of the SLIMEr formalism (PR #112); units in mg/gDWh

63. phosphatidylethanolamine (1-16:0, 2-16:1) [endoplasmic reticulum membrane] SLIME rxn (r_3997)
   phosphatidylethanolamine (1-16:0, 2-16:1) [endoplasmic reticulum membrane] → 0.689954 phosphatidylethanolamine backbone [endoplasmic reticulum membrane] + 0.256429 C16:0 chain [cytoplasm] + 0.254413 C16:1 chain [cytoplasm]
   Note: pseudo-reaction part of the SLIMEr formalism (PR #112); units in mg/gDWh

64. phosphatidylethanolamine (1-16:1, 2-16:1) [endoplasmic reticulum membrane] SLIME rxn (r_3998)
   phosphatidylethanolamine (1-16:1, 2-16:1) [endoplasmic reticulum membrane] → 0.687939 phosphatidylethanolamine backbone [endoplasmic reticulum membrane] + 0.508826 C16:1 chain [cytoplasm]
   Note: pseudo-reaction part of the SLIMEr formalism (PR #112); units in mg/gDWh

65. phosphatidylethanolamine (1-18:0, 2-16:1) [endoplasmic reticulum membrane] SLIME rxn (r_3999)
   phosphatidylethanolamine (1-18:0, 2-16:1) [endoplasmic reticulum membrane] → 0.718008 phosphatidylethanolamine backbone [endoplasmic reticulum membrane] + 0.254413 C16:1 chain [cytoplasm] + 0.284483 C18:0 chain [cytoplasm]
   Note: pseudo-reaction part of the SLIMEr formalism (PR #112); units in mg/gDWh

66. phosphatidylethanolamine (1-18:1, 2-16:1) [endoplasmic reticulum membrane] SLIME rxn (r_4000)
   phosphatidylethanolamine (1-18:1, 2-16:1) [endoplasmic reticulum membrane] → 0.715992 phosphatidylethanolamine backbone [endoplasmic reticulum membrane] + 0.254413 C16:1 chain [cytoplasm] + 0.282467 C18:1 chain [cytoplasm]
   Note: pseudo-reaction part of the SLIMEr formalism (PR #112); units in mg/gDWh

67. phosphatidylethanolamine (1-16:0, 2-18:1) [endoplasmic reticulum membrane] SLIME rxn (r_4001)
   phosphatidylethanolamine (1-16:0, 2-18:1) [endoplasmic reticulum membrane] → 0.718008 phosphatidylethanolamine backbone [endoplasmic reticulum membrane] + 0.256429 C16:0 chain [cytoplasm] + 0.282467 C18:1 chain [cytoplasm]
   Note: pseudo-reaction part of the SLIMEr formalism (PR #112); units in mg/gDWh

68. phosphatidylethanolamine (1-16:1, 2-18:1) [endoplasmic reticulum membrane] SLIME rxn (r_4002)
   phosphatidylethanolamine (1-16:1, 2-18:1) [endoplasmic reticulum membrane] → 0.715992 phosphatidylethanolamine backbone [endoplasmic reticulum membrane] + 0.254413 C16:1 chain [cytoplasm] + 0.282467 C18:1 chain [cytoplasm]
   Note: pseudo-reaction part of the SLIMEr formalism (PR #112); units in mg/gDWh

69. phosphatidylethanolamine (1-18:0, 2-18:1) [endoplasmic reticulum membrane] SLIME rxn (r_4003)
   phosphatidylethanolamine (1-18:0, 2-18:1) [endoplasmic reticulum membrane] → 0.746062 phosphatidylethanolamine backbone [endoplasmic reticulum membrane] + 0.284483 C18:0 chain [cytoplasm] + 0.282467 C18:1 chain [cytoplasm]
   Note: pseudo-reaction part of the SLIMEr formalism (PR #112); units in mg/gDWh

70. phosphatidylethanolamine (1-18:1, 2-18:1) [endoplasmic reticulum membrane] SLIME rxn (r_4004)
   phosphatidylethanolamine (1-18:1, 2-18:1) [endoplasmic reticulum membrane] → 0.744046 phosphatidylethanolamine backbone [endoplasmic reticulum membrane] + 0.564934 C18:1 chain [cytoplasm]
   Note: pseudo-reaction part of the SLIMEr formalism (PR #112); units in mg/gDWh

71. triglyceride (1-16:0, 2-16:1, 3-16:0) [endoplasmic reticulum membrane] SLIME rxn (r_4006)
   triglyceride (1-16:0, 2-16:1, 3-16:0) [endoplasmic reticulum membrane] → 0.80532 triglyceride backbone [endoplasmic reticulum membrane] + 0.512858 C16:0 chain [cytoplasm] + 0.254413 C16:1 chain [cytoplasm]
   Note: pseudo-reaction part of the SLIMEr formalism (PR #112); units in mg/gDWh

72. triglyceride (1-16:0, 2-18:1, 3-16:0) [endoplasmic reticulum membrane] SLIME rxn (r_4007)
   triglyceride (1-16:0, 2-18:1, 3-16:0) [endoplasmic reticulum membrane] → 0.833373 triglyceride backbone [endoplasmic reticulum membrane] + 0.512858 C16:0 chain [cytoplasm] + 0.282467 C18:1 chain [cytoplasm]
   Note: pseudo-reaction part of the SLIMEr formalism (PR #112); units in mg/gDWh

73. triglyceride (1-16:1, 2-16:1, 3-16:0) [endoplasmic reticulum membrane] SLIME rxn (r_4008)
   triglyceride (1-16:1, 2-16:1, 3-16:0) [endoplasmic reticulum membrane] → 0.803304 triglyceride backbone [endoplasmic reticulum membrane] + 0.256429 C16:0 chain [cytoplasm] + 0.508826 C16:1 chain [cytoplasm]
   Note: pseudo-reaction part of the SLIMEr formalism (PR #112); units in mg/gDWh

74. triglyceride (1-16:1, 2-18:1, 3-16:0) [endoplasmic reticulum membrane] SLIME rxn (r_4009)
   triglyceride (1-16:1, 2-18:1, 3-16:0) [endoplasmic reticulum membrane] → 0.831358 triglyceride backbone [endoplasmic reticulum membrane] + 0.256429 C16:0 chain [cytoplasm] + 0.254413 C16:1 chain [cytoplasm] + 0.282467 C18:1 chain [cytoplasm]
   Note: pseudo-reaction part of the SLIMEr formalism (PR #112); units in mg/gDWh

75. triglyceride (1-18:0, 2-16:1, 3-16:0) [endoplasmic reticulum membrane] SLIME rxn (r_4010)
   triglyceride (1-18:0, 2-16:1, 3-16:0) [endoplasmic reticulum membrane] → 0.833373 triglyceride backbone [endoplasmic reticulum membrane] + 0.256429 C16:0 chain [cytoplasm] + 0.254413 C16:1 chain [cytoplasm] + 0.284483 C18:0 chain [cytoplasm]
   Note: pseudo-reaction part of the SLIMEr formalism (PR #112); units in mg/gDWh

76. triglyceride (1-18:0, 2-18:1, 3-16:0) [endoplasmic reticulum membrane] SLIME rxn (r_4011)
   triglyceride (1-18:0, 2-18:1, 3-16:0) [endoplasmic reticulum membrane] → 0.861427 triglyceride backbone [endoplasmic reticulum membrane] + 0.256429 C16:0 chain [cytoplasm] + 0.284483 C18:0 chain [cytoplasm] + 0.282467 C18:1 chain [cytoplasm]
   Note: pseudo-reaction part of the SLIMEr formalism (PR #112); units in mg/gDWh

77. triglyceride (1-18:1, 2-16:1, 3-16:0) [endoplasmic reticulum membrane] SLIME rxn (r_4012)
   triglyceride (1-18:1, 2-16:1, 3-16:0) [endoplasmic reticulum membrane] → 0.831358 triglyceride backbone [endoplasmic reticulum membrane] + 0.256429 C16:0 chain [cytoplasm] + 0.254413 C16:1 chain [cytoplasm] + 0.282467 C18:1 chain [cytoplasm]
   Note: pseudo-reaction part of the SLIMEr formalism (PR #112); units in mg/gDWh

78. triglyceride (1-18:1, 2-18:1, 3-16:0) [endoplasmic reticulum membrane] SLIME rxn (r_4013)
   triglyceride (1-18:1, 2-18:1, 3-16:0) [endoplasmic reticulum membrane] → 0.859411 triglyceride backbone [endoplasmic reticulum membrane] + 0.256429 C16:0 chain [cytoplasm] + 0.564934 C18:1 chain [cytoplasm]
   Note: pseudo-reaction part of the SLIMEr formalism (PR #112); units in mg/gDWh

79. triglyceride (1-16:0, 2-16:1, 3-16:1) [endoplasmic reticulum membrane] SLIME rxn (r_4014)
   triglyceride (1-16:0, 2-16:1, 3-16:1) [endoplasmic reticulum membrane] → 0.803304 triglyceride backbone [endoplasmic reticulum membrane] + 0.256429 C16:0 chain [cytoplasm] + 0.508826 C16:1 chain [cytoplasm]
   Note: pseudo-reaction part of the SLIMEr formalism (PR #112); units in mg/gDWh

80. triglyceride (1-16:0, 2-18:1, 3-16:1) [endoplasmic reticulum membrane] SLIME rxn (r_4015)
   triglyceride (1-16:0, 2-18:1, 3-16:1) [endoplasmic reticulum membrane] → 0.831358 triglyceride backbone [endoplasmic reticulum membrane] + 0.256429 C16:0 chain [cytoplasm] + 0.254413 C16:1 chain [cytoplasm] + 0.282467 C18:1 chain [cytoplasm]
   Note: pseudo-reaction part of the SLIMEr formalism (PR #112); units in mg/gDWh

81. triglyceride (1-16:1, 2-16:1, 3-16:1) [endoplasmic reticulum membrane] SLIME rxn (r_4016)
   triglyceride (1-16:1, 2-16:1, 3-16:1) [endoplasmic reticulum membrane] → 0.801288 triglyceride backbone [endoplasmic reticulum membrane] + 0.763239 C16:1 chain [cytoplasm]
   Note: pseudo-reaction part of the SLIMEr formalism (PR #112); units in mg/gDWh

82. triglyceride (1-16:1, 2-18:1, 3-16:1) [endoplasmic reticulum membrane] SLIME rxn (r_4017)
   triglyceride (1-16:1, 2-18:1, 3-16:1) [endoplasmic reticulum membrane] → 0.829342 triglyceride backbone [endoplasmic reticulum membrane] + 0.508826 C16:1 chain [cytoplasm] + 0.282467 C18:1 chain [cytoplasm]
   Note: pseudo-reaction part of the SLIMEr formalism (PR #112); units in mg/gDWh

83. triglyceride (1-18:0, 2-16:1, 3-16:1) [endoplasmic reticulum membrane] SLIME rxn (r_4018)
   triglyceride (1-18:0, 2-16:1, 3-16:1) [endoplasmic reticulum membrane] → 0.831358 triglyceride backbone [endoplasmic reticulum membrane] + 0.508826 C16:1 chain [cytoplasm] + 0.284483 C18:0 chain [cytoplasm]
   Note: pseudo-reaction part of the SLIMEr formalism (PR #112); units in mg/gDWh

84. triglyceride (1-18:0, 2-18:1, 3-16:1) [endoplasmic reticulum membrane] SLIME rxn (r_4019)
   triglyceride (1-18:0, 2-18:1, 3-16:1) [endoplasmic reticulum membrane] → 0.859411 triglyceride backbone [endoplasmic reticulum membrane] + 0.254413 C16:1 chain [cytoplasm] + 0.284483 C18:0 chain [cytoplasm] + 0.282467 C18:1 chain [cytoplasm]
   Note: pseudo-reaction part of the SLIMEr formalism (PR #112); units in mg/gDWh

85. triglyceride (1-18:1, 2-16:1, 3-16:1) [endoplasmic reticulum membrane] SLIME rxn (r_4020)
   triglyceride (1-18:1, 2-16:1, 3-16:1) [endoplasmic reticulum membrane] → 0.829342 triglyceride backbone [endoplasmic reticulum membrane] + 0.508826 C16:1 chain [cytoplasm] + 0.282467 C18:1 chain [cytoplasm]
   Note: pseudo-reaction part of the SLIMEr formalism (PR #112); units in mg/gDWh

86. triglyceride (1-18:1, 2-18:1, 3-16:1) [endoplasmic reticulum membrane] SLIME rxn (r_4021)
   triglyceride (1-18:1, 2-18:1, 3-16:1) [endoplasmic reticulum membrane] → 0.857395 triglyceride backbone [endoplasmic reticulum membrane] + 0.254413 C16:1 chain [cytoplasm] + 0.564934 C18:1 chain [cytoplasm]
   Note: pseudo-reaction part of the SLIMEr formalism (PR #112); units in mg/gDWh

87. triglyceride (1-16:0, 2-16:1, 3-18:0) [endoplasmic reticulum membrane] SLIME rxn (r_4022)
   triglyceride (1-16:0, 2-16:1, 3-18:0) [endoplasmic reticulum membrane] → 0.833373 triglyceride backbone [endoplasmic reticulum membrane] + 0.256429 C16:0 chain [cytoplasm] + 0.254413 C16:1 chain [cytoplasm] + 0.284483 C18:0 chain [cytoplasm]
   Note: pseudo-reaction part of the SLIMEr formalism (PR #112); units in mg/gDWh

88. triglyceride (1-16:0, 2-18:1, 3-18:0) [endoplasmic reticulum membrane] SLIME rxn (r_4023)
   triglyceride (1-16:0, 2-18:1, 3-18:0) [endoplasmic reticulum membrane] → 0.861427 triglyceride backbone [endoplasmic reticulum membrane] + 0.256429 C16:0 chain [cytoplasm] + 0.284483 C18:0 chain [cytoplasm] + 0.282467 C18:1 chain [cytoplasm]
   Note: pseudo-reaction part of the SLIMEr formalism (PR #112); units in mg/gDWh

89. triglyceride (1-16:1, 2-16:1, 3-18:0) [endoplasmic reticulum membrane] SLIME rxn (r_4024)
   triglyceride (1-16:1, 2-16:1, 3-18:0) [endoplasmic reticulum membrane] → 0.831358 triglyceride backbone [endoplasmic reticulum membrane] + 0.508826 C16:1 chain [cytoplasm] + 0.284483 C18:0 chain [cytoplasm]
   Note: pseudo-reaction part of the SLIMEr formalism (PR #112); units in mg/gDWh

90. triglyceride (1-16:1, 2-18:1, 3-18:0) [endoplasmic reticulum membrane] SLIME rxn (r_4025)
   triglyceride (1-16:1, 2-18:1, 3-18:0) [endoplasmic reticulum membrane] → 0.859411 triglyceride backbone [endoplasmic reticulum membrane] + 0.254413 C16:1 chain [cytoplasm] + 0.284483 C18:0 chain [cytoplasm] + 0.282467 C18:1 chain [cytoplasm]
   Note: pseudo-reaction part of the SLIMEr formalism (PR #112); units in mg/gDWh

91. triglyceride (1-18:0, 2-16:1, 3-18:0) [endoplasmic reticulum membrane] SLIME rxn (r_4026)
   triglyceride (1-18:0, 2-16:1, 3-18:0) [endoplasmic reticulum membrane] → 0.861427 triglyceride backbone [endoplasmic reticulum membrane] + 0.254413 C16:1 chain [cytoplasm] + 0.568965 C18:0 chain [cytoplasm]
   Note: pseudo-reaction part of the SLIMEr formalism (PR #112); units in mg/gDWh

92. triglyceride (1-18:0, 2-18:1, 3-18:0) [endoplasmic reticulum membrane] SLIME rxn (r_4027)
   triglyceride (1-18:0, 2-18:1, 3-18:0) [endoplasmic reticulum membrane] → 0.889481 triglyceride backbone [endoplasmic reticulum membrane] + 0.568965 C18:0 chain [cytoplasm] + 0.282467 C18:1 chain [cytoplasm]
   Note: pseudo-reaction part of the SLIMEr formalism (PR #112); units in mg/gDWh

93. triglyceride (1-18:1, 2-16:1, 3-18:0) [endoplasmic reticulum membrane] SLIME rxn (r_4028)
   triglyceride (1-18:1, 2-16:1, 3-18:0) [endoplasmic reticulum membrane] → 0.859411 triglyceride backbone [endoplasmic reticulum membrane] + 0.254413 C16:1 chain [cytoplasm] + 0.284483 C18:0 chain [cytoplasm] + 0.282467 C18:1 chain [cytoplasm]
   Note: pseudo-reaction part of the SLIMEr formalism (PR #112); units in mg/gDWh

94. triglyceride (1-18:1, 2-18:1, 3-18:0) [endoplasmic reticulum membrane] SLIME rxn (r_4029)
   triglyceride (1-18:1, 2-18:1, 3-18:0) [endoplasmic reticulum membrane] → 0.887465 triglyceride backbone [endoplasmic reticulum membrane] + 0.284483 C18:0 chain [cytoplasm] + 0.564934 C18:1 chain [cytoplasm]
   Note: pseudo-reaction part of the SLIMEr formalism (PR #112); units in mg/gDWh

95. triglyceride (1-16:0, 2-16:1, 3-18:1) [endoplasmic reticulum membrane] SLIME rxn (r_4030)
   triglyceride (1-16:0, 2-16:1, 3-18:1) [endoplasmic reticulum membrane] → 0.831358 triglyceride backbone [endoplasmic reticulum membrane] + 0.256429 C16:0 chain [cytoplasm] + 0.254413 C16:1 chain [cytoplasm] + 0.282467 C18:1 chain [cytoplasm]
   Note: pseudo-reaction part of the SLIMEr formalism (PR #112); units in mg/gDWh